One subsystem of AGORA2 Staphylococcus aureus subsp aureus 118, a genome-scale metabolic model of Staphylococcus aureus subsp aureus 118, version 2.01: 3 reactions and 8 genes.

reaction | equation | compartment | EC | gene rule | PMID
Superoxide Dismutase | 2 H+ + 2 superoxide => Hydrogen peroxide + O2 | cytosol | 1.15.1.1 | (OOI_RS0104300 or OOI_RS0107380) or (OOI_RS0107380 or OOI_RS0104300) | -
hydrogen peroxide reductase (thioredoxin) | Hydrogen peroxide + Reduced thioredoxin => 2 H2O + Oxidized thioredoxin | cytosol | 1.11.1.7 | OOI_RS0111565 or OOI_RS0103945 or OOI_RS0103730 or OOI_RS0109805 or OOI_RS0102495 | -
Hydrogen-Peroxide:Hydrogen-Peroxide Oxidoreductase Ec:1.11.1.6 | 2 Hydrogen peroxide => 2 H2O + O2 | cytosol | 1.11.1.6 | OOI_RS0100345 | -

Subsystem: ROS detoxification